Pathway: Biosynthesis of various plant secondary metabolites - Marinobacter nauticus VT8
KEGG pathway maq00999
Organism: Marinobacter nauticus VT8 (Prokaryotes > Bacteria > other Gammaproteobacteria > Marinobacter)
The steps and any description are KEGG's general ones. This genome's genes are matched to them by orthology.
Class: Metabolism > Biosynthesis of other secondary metabolites

[Reactions]
  L-Methionine => S-Adenosyl-L-methionine. Orthophosphate + Diphosphate + S-Adenosyl-L-methionine <=> ATP + L-Methionine + H2O (R00177, EC 2.5.1.6). Catalysed by S-adenosylmethionine synthetase: Maqu_3042.
  3-Dehydroshikimate => 3,5-Dehydroshikimate. 3-Dehydroshikimate + NADP+ <=> 3,5-Dehydroshikimate + NADPH + H+ (R12885, EC 1.1.1.25). Catalysed by shikimate dehydrogenase: Maqu_0048.
